One subsystem of GintestinalisAssemblageAWB (maureencarey/paradigm), a genome-scale metabolic model of an organism or community that the file does not name: 3 reactions and 1 gene.
The model file names no subsystems; reactions are grouped by the subsystem or pathway that their identifiers have in BiGG, VMH, KEGG or MetaCyc, so a group may be only a fragment of its pathway.

1. Myo-inositol-3-phosphate synthase (g6p-A)
   Alpha-D-glucose 6 phosphate => 1D-myo-Inositol 3-phosphate  (cytosol)
   Genes: GL50803_17579-t26_1-p1

2. Myo Inositol 1 phosphate synthase, EC 5.5.1.4
   D-Glucose 6-phosphate => 1D-myo-Inositol 1-phosphate  (cytosol)
   Genes: GL50803_17579-t26_1-p1

3. Myo-inositol-3-phosphate synthase (g6p-B), EC 5.5.1.4
   Beta D glucose 6 phosphate => 1D-myo-Inositol 3-phosphate  (cytosol)
   Genes: GL50803_17579-t26_1-p1

Subsystem: Inositol phosphate metabolism